Pathway: Valine, leucine and isoleucine biosynthesis - Lacticaseibacillus paracasei BD-II
KEGG pathway lcs00290
Organism: Lacticaseibacillus paracasei BD-II (Prokaryotes > Bacteria > Bacilli > Lacticaseibacillus)
Derived from the reference map by orthology, which does not show that the pathway is active here.
Class: Metabolism > Amino acid metabolism

[Reactions]
  Pyruvate => (S)-2-Acetolactate. (S)-2-Acetolactate + CO2 <=> 2 Pyruvate (R00226, EC 2.2.1.6). Catalysed by acetolactate synthase I/II/III large subunit: LCBD_2034.
  3-Methyl-2-oxobutanoic acid => L-Valine. L-Valine + 2-Oxoglutarate <=> 3-Methyl-2-oxobutanoic acid + L-Glutamate (R01214, EC 2.6.1.42). Catalysed by branched-chain amino acid aminotransferase: LCBD_2181.
  2-Oxobutanoate => (S)-2-Aceto-2-hydroxybutanoate. Pyruvate + 2-Oxobutanoate <=> (S)-2-Aceto-2-hydroxybutanoate + CO2 (R08648, EC 2.2.1.6). Catalysed by acetolactate synthase I/II/III large subunit: LCBD_2034.
  (S)-3-Methyl-2-oxopentanoic acid => L-Isoleucine. L-Isoleucine + 2-Oxoglutarate <=> (S)-3-Methyl-2-oxopentanoic acid + L-Glutamate (R02199, EC 2.6.1.42). Catalysed by branched-chain amino acid aminotransferase: LCBD_2181.
  L-Threonine => 2-Oxobutanoate. L-Threonine <=> 2-Oxobutanoate + Ammonia (R00996, EC 4.3.1.19). Catalysed by threonine dehydratase: LCBD_2348.
  L-Leucine <=> 4-Methyl-2-oxopentanoate. L-Leucine + 2-Oxoglutarate <=> 4-Methyl-2-oxopentanoate + L-Glutamate (R01090, EC 2.6.1.42). Catalysed by branched-chain amino acid aminotransferase: LCBD_2181.

[Compounds on the reference map, across all species]
Pyruvate; Acetyl-CoA; 2-Oxobutanoate; L-Leucine; 3-Methyl-2-oxobutanoic acid; L-Valine; L-Threonine; 4-Methyl-2-oxopentanoate; L-Isoleucine; (S)-3-Methyl-2-oxopentanoic acid; 2-Methylmaleate; alpha-Isopropylmalate; (R)-2-Methylmalate; 2-Isopropylmaleate; 3-Hydroxy-3-methyl-2-oxobutanoic acid; (2S)-2-Isopropyl-3-oxosuccinate; (R)-2,3-Dihydroxy-3-methylbutanoate; (2R,3S)-3-Isopropylmalate; (S)-2-Aceto-2-hydroxybutanoate; (R)-2,3-Dihydroxy-3-methylpentanoate; (S)-2-Acetolactate; D-erythro-3-Methylmalate; (R)-3-Hydroxy-3-methyl-2-oxopentanoate

[Related pathways]
  Glycine, serine and threonine metabolism; Valine, leucine and isoleucine degradation; Pyruvate metabolism
